Lahtvee2016 - Automatically generated model for S. cerevisiae - etoh60_2 (BioModels MODEL1511100007): Citrate cycle (TCA cycle)
Organism: Saccharomyces cerevisiae
10 reactions.

reaction | equation | compartment | EC | gene rule | PMID
Isocitrate dehydrogenase [NADP], cytoplasmic | NADP(+) + isocitrate => NADPH + oxalosuccinate | cytosol | 1.1.1.42 | - | -
Isocitrate dehydrogenase [NADP], cytoplasmic | oxalosuccinate => 2-oxoglutarate + CO2 | cytosol | 1.1.1.42 | - | -
Aconitate hydratase, mitochondrial | isocitrate <=> H2O + cis-aconitate | mitochondria | 4.2.1.3 | - | -
Aconitate hydratase, mitochondrial | citrate <=> H2O + cis-aconitate | mitochondria | 4.2.1.3 | - | -
Citrate synthase, mitochondrial | acetyl-CoA + oxaloacetate + H2O => CoA + citrate | mitochondria | 2.3.3.1 | - | -
Isocitrate dehydrogenase [NAD] subunit 1, mitochondrial | NAD(+) + isocitrate => NADH + 2-oxoglutarate + CO2 | mitochondria | 1.1.1.41 | - | -
Alpha-ketoglutarate dehydrogenase | NAD(+) + CoA + 2-oxoglutarate => NADH + succinyl-CoA + CO2 | mitochondria | 1.2.4.2 | - | -
Succinyl-CoA ligase [ADP-forming] subunit beta, mitochondrial | ATP + CoA + succinate <=> ADP + succinyl-CoA + phosphate | mitochondria | 6.2.1.5 | - | -
Isocitrate dehydrogenase [NADP], mitochondrial | NADP(+) + isocitrate => NADPH + oxalosuccinate | mitochondria | 1.1.1.42 | - | -
Isocitrate dehydrogenase [NADP], mitochondrial | oxalosuccinate => 2-oxoglutarate + CO2 | mitochondria | 1.1.1.42 | - | -